A KEGG organism pathway
Organism: Brevundimonas sp. SGAir0440 (Prokaryotes > Bacteria > Alphaproteobacteria > Brevundimonas)
Derived from the reference map by orthology, which does not show that the pathway is active here.

Interactions and regulation (reference wiring, genes placed by orthology)
- Key: -> activation, -| inhibition, => induced expression, =| repressed expression, --- binding, -+- dissociation, ..> indirect effect, -/- lost interaction, ... state change.
- Orthophosphate is linked to E7T10_06790 [phoR] (relation type not given)
- E7T10_06790 [phoR] -> phoB (phosphorylation)
- Potassium cation is linked to E7T10_05975 [envZ] (relation type not given)
- E7T10_05975 [envZ] -> E7T10_05980 [ompR] (phosphorylation)
- L-Noradrenaline/L-Adrenaline -> E7T10_11735 [qseC]
- E7T10_11735 [qseC] -> E7T10_11740 [qseB] (phosphorylation)
- E7T10_11740 [qseB] => E7T10_12545 [fliC] group (E7T10_12545 [fliC], E7T10_12555 [fliC], E7T10_12560 [fliC], E7T10_12565 [fliC]); motA
- Potassium cation -> E7T10_15165 [kdpD]
- E7T10_15165 [kdpD] -> E7T10_15170 [kdpE] (phosphorylation)
- E7T10_15170 [kdpE] => kdpA; kdpB; kdpC
- glnD -> E7T10_09700 [glnB]
- Nitrogen is linked to E7T10_10250 [ntrY] (relation type not given)
- E7T10_10250 [ntrY] -> E7T10_10245 [ntrX] (phosphorylation)
- Succinate/(S)-Malate/L-Aspartate is linked to E7T10_10650 [dctB] (relation type not given)
- E7T10_10650 [dctB] -> E7T10_10655 [dctD] (phosphorylation)
- E7T10_10655 [dctD] => E7T10_10645 [dctA]
- L-Noradrenaline/L-Adrenaline is linked to E7T10_11735 [qseC] (relation type not given)
- E7T10_03515 [chvG] -> E7T10_03510 [chvI] (phosphorylation)
- the complex of E7T10_15440 [cheA] + E7T10_13265 [mcp] group (E7T10_13265 [mcp], E7T10_13285 [mcp], E7T10_14055 [mcp], E7T10_15455 [mcp], E7T10_00325 [mcp], E7T10_05495 [mcp]) + E7T10_15435 [cheW] -> E7T10_13150 [cheY] group (E7T10_13150 [cheY], E7T10_15420 [cheY], E7T10_15445 [cheY], E7T10_00125 [cheY]); E7T10_15425 [cheB]/E7T10_04605 [cheB] (phosphorylation)
- E7T10_15425 [cheB]/E7T10_04605 [cheB] -| E7T10_13265 [mcp] group (demethylation)
- E7T10_15430 [cheR]/E7T10_00130 [cheR]/E7T10_04610 [cheR] -> E7T10_13265 [mcp] group (methylation)
- E7T10_05405 [divJ] -> E7T10_07720 [pleD]; E7T10_07715 [divK] (phosphorylation)
- E7T10_07715 [divK] -> E7T10_05295 [pleC]
- E7T10_07715 [divK] -| E7T10_00135 [cckA] (indirect effect)
- E7T10_00135 [cckA] -> E7T10_00120 [chpT] (phosphorylation)
- E7T10_00120 [chpT] -| E7T10_04450 [cpdR] (phosphorylation)
- E7T10_00120 [chpT] -> E7T10_05440 [ctrA] (phosphorylation)
- E7T10_05295 [pleC] -> E7T10_07720 [pleD] (phosphorylation)
- E7T10_07720 [pleD] is linked to 3',5'-Cyclic diGMP (relation type not given)
- Oxygen is linked to E7T10_15465 [fixL] (relation type not given)
- E7T10_15465 [fixL] -> E7T10_15470 [fixJ] (phosphorylation)
- E7T10_10600 [regB]/E7T10_00270 [regB] -> E7T10_10595 [regA]/E7T10_00265 [regA] (phosphorylation)
- E7T10_10595 [regA]/E7T10_00265 [regA] => E7T10_00240 [CYC]/E7T10_08285 [CYC]; petA; E7T10_12700 [CYC1]; E7T10_11840 [cydA]/E7T10_04475 [cydA]; cydB; cydX

Genes
- E7T10_06790: PAS domain-containing protein [K07636; EC 2.7.13.3]
- phoB (E7T10_06815): phosphate regulon transcriptional regulatory protein PhoB [K07657]
- E7T10_00445: phosphate ABC transporter substrate-binding protein [K02040]
- E7T10_02685: PA-phosphatase [K09474; EC 3.1.3.2]
- E7T10_05975: HAMP domain-containing protein [K07638; EC 2.7.13.3]
- E7T10_05980: response regulator transcription factor [K07659]
- E7T10_02475: serine protease [K04771; EC 3.4.21.107]
- E7T10_04935: Do family serine endopeptidase [K04771; EC 3.4.21.107]
- E7T10_11735: two-component sensor histidine kinase [K07645; EC 2.7.13.3]
- E7T10_11740: response regulator transcription factor [K07666]
- E7T10_12545: flagellin [K02406]
- E7T10_12555: flagellin [K02406]
- E7T10_12560: flagellin [K02406]
- E7T10_12565: flagellin [K02406]
- motA (E7T10_00045): flagellar motor stator protein MotA [K02556]
- E7T10_15165: sensor histidine kinase KdpD [K07646; EC 2.7.13.3]
- E7T10_15170: response regulator transcription factor [K07667]
- kdpA (E7T10_15145): potassium-transporting ATPase subunit KdpA [K01546]
- kdpB (E7T10_15150): potassium-transporting ATPase subunit KdpB [K01547; EC 7.2.2.6]
- kdpC (E7T10_15160): K(+)-transporting ATPase subunit C [K01548]
- E7T10_09585: heme A synthase [K02259; EC 1.17.99.9]
- dnaA (E7T10_00005): chromosomal replication initiator protein DnaA [K02313]
- E7T10_02850: bifunctional lysylphosphatidylglycerol flippase/synthetase MprF [K14205; EC 2.3.2.3]
- E7T10_03515: HAMP domain-containing protein [K14980; EC 2.7.13.3]
- E7T10_03510: response regulator transcription factor [K14981]
- E7T10_10205: D-alanyl-D-alanine carboxypeptidase [K07260; EC 3.4.17.14]
- E7T10_00985: molecular chaperone [K07346]
- E7T10_00990: hypothetical protein [K07347]
- E7T10_01030: hypothetical protein [K07347]
- E7T10_01785: Flp family type IVb pilin [K02651]
- E7T10_03640: Flp family type IVb pilin [K02651]
- cpaB (E7T10_03650): Flp pilus assembly protein CpaB [K02279]
- E7T10_03655: type II and III secretion system protein family protein [K02280]
- E7T10_03665: pilus assembly protein CpaE [K02282]
- E7T10_03670: CpaF family protein [K02283; EC 7.4.2.8]
- E7T10_03675: type II secretion system F family protein [K12510]
- E7T10_03680: type II secretion system F family protein [K12511]
- E7T10_00965: hypothetical protein [K27080]
- glnD (E7T10_01740): [protein-PII] uridylyltransferase [K00990; EC 2.7.7.59]
- E7T10_09700: P-II family nitrogen regulator [K04751]
- glnA (E7T10_09705): type I glutamate--ammonia ligase [K01915; EC 6.3.1.2]
- E7T10_10250: PAS domain-containing sensor histidine kinase [K13598; EC 2.7.13.3]
- E7T10_10245: sigma-54-dependent Fis family transcriptional regulator [K13599]
- E7T10_00695: acetyl-CoA C-acetyltransferase [K00626; EC 2.3.1.9]
- E7T10_02720: acetyl-CoA C-acetyltransferase [K00626; EC 2.3.1.9]
- E7T10_04140: acetyl-CoA C-acyltransferase [K00626; EC 2.3.1.9]
- E7T10_05285: acetyl-CoA C-acyltransferase [K00626; EC 2.3.1.9]
- E7T10_10650: sensor histidine kinase [K10125; EC 2.7.13.3]
- E7T10_10655: sigma-54-dependent Fis family transcriptional regulator [K10126]
- E7T10_10645: dicarboxylate/amino acid:cation symporter [K11103]
- rpoN (E7T10_14735): RNA polymerase factor sigma-54 [K03092]
- E7T10_15430: chemotaxis protein [K00575; EC 2.1.1.80]
- E7T10_00130: protein-glutamate O-methyltransferase CheR [K00575; EC 2.1.1.80]
- E7T10_04610: protein-glutamate O-methyltransferase CheR [K00575; EC 2.1.1.80]
- E7T10_13265: globin-coupled sensor protein [K03406]
- E7T10_13285: HAMP domain-containing protein [K03406]
- E7T10_14055: HAMP domain-containing protein [K03406]
- E7T10_15455: HAMP domain-containing protein [K03406]
- E7T10_00325: PAS domain S-box protein [K03406]
- E7T10_05495: PAS domain S-box protein [K03406]
- E7T10_15435: chemotaxis protein CheW [K03408]
- E7T10_15440: chemotaxis protein CheA [K03407; EC 2.7.13.3]
- E7T10_13150: response regulator [K03413]
- E7T10_15420: response regulator [K03413]
- E7T10_15445: response regulator [K03413]
- E7T10_00125: response regulator [K03413]
- E7T10_15425: chemotaxis response regulator protein-glutamate methylesterase [K03412; EC 3.1.1.61, 3.5.1.44]
- E7T10_04605: chemotaxis protein CheB [K03412; EC 3.1.1.61, 3.5.1.44]
- E7T10_05295: PAS domain-containing protein [K07716; EC 2.7.13.3]
- E7T10_07720: PleD family two-component system response regulator [K02488; EC 2.7.7.65]
- E7T10_05405: HAMP domain-containing histidine kinase [K11357; EC 2.7.13.3]
- E7T10_07715: response regulator [K11443]
- E7T10_00135: response regulator [K13587; EC 2.7.13.3]
- E7T10_00120: histidine phosphotransferase [K13588]
- E7T10_05440: response regulator transcription factor [K13584]
- E7T10_04450: response regulator [K13589]
- E7T10_15465: PAS domain-containing sensor histidine kinase [K14986; EC 2.7.13.3]
- E7T10_15470: response regulator [K14987]
- E7T10_06035: sigma-54-dependent Fis family transcriptional regulator [K10943]
- E7T10_10600: HAMP domain-containing histidine kinase [K15011; EC 2.7.13.3]
- E7T10_00270: ActS/PrrB/RegB family redox-sensitive histidine kinase [K15011; EC 2.7.13.3]
- E7T10_10595: response regulator transcription factor [K15012]
- E7T10_00265: ActR/PrrA/RegA family redox response regulator transcription factor [K15012]
- petA (E7T10_12710): ubiquinol-cytochrome c reductase iron-sulfur subunit [K00411; EC 7.1.1.8]
- E7T10_12700: cytochrome c1 [K00413]
- E7T10_00240: cytochrome c family protein [K08738]
- E7T10_08285: cytochrome c family protein [K08738]
- E7T10_11840: cytochrome ubiquinol oxidase subunit I [K00425; EC 7.1.1.7]
- E7T10_04475: cytochrome bd-I ubiquinol oxidase subunit CydA [K00425; EC 7.1.1.7]
- cydB (E7T10_11845): cytochrome d ubiquinol oxidase subunit II [K00426; EC 7.1.1.7]
- cydB (E7T10_04480): cytochrome d ubiquinol oxidase subunit II [K00426; EC 7.1.1.7]
- cydX (E7T10_04485): cytochrome bd-I oxidase subunit CydX [K00424; EC 7.1.1.7]
- E7T10_07325: type I secretion protein TolC [K12340]
- E7T10_14775: polysaccharide export protein [K01991]
- E7T10_02990: polysaccharide export protein [K01991]
- E7T10_11070: low molecular weight phosphotyrosine protein phosphatase [K25307; EC 3.1.3.48]
- E7T10_12985: pectin esterase [K01051; EC 3.1.1.11]
- E7T10_13010: glycosyl hydrolase [K01179; EC 3.2.1.4]
- E7T10_11955: DUF4880 domain-containing protein [K07165]
- E7T10_12855: DUF4880 domain-containing protein [K07165]
- E7T10_12995: iron dicitrate transport regulator FecR [K07165]
- E7T10_06260: DUF4880 domain-containing protein [K07165]
- E7T10_11180: response regulator [K20974; EC 2.7.13.3]
- E7T10_13275: response regulator [K20974; EC 2.7.13.3]
- E7T10_14330: response regulator [K20974; EC 2.7.13.3]
- E7T10_01180: response regulator [K20974; EC 2.7.13.3]
- E7T10_02485: response regulator [K20974; EC 2.7.13.3]
- E7T10_07080: response regulator [K20974; EC 2.7.13.3]
- E7T10_08750: response regulator [K20974; EC 2.7.13.3]

Name of this pathway: Two-component system - Brevundimonas sp. SGAir0440
KEGG pathway brev02020
Class: Environmental Information Processing > Signal transduction

Two-component signal transduction systems enable bacteria to sense, respond, and adapt to changes in their environment or in their intracellular state. Each two-component system consists of a sensor protein-histidine kinase (HK) and a response regulator (RR). In the prototypical two-component pathway, the sensor HK phosphorylates its own conserved His residue in response to a signal(s) in the environment. Subsequently, the phosphoryl group of HK is transferred onto a specific Asp residue on the RR. The activated RR can then effect changes in cellular physiology, often by regulating gene expression. Two-component pathways thus often enable cells to sense and respond to stimuli by inducing changes in transcription.
